One subsystem of Corynebacterium glutamicum (jmcamza/biotech-strains-gems), a genome-scale metabolic model of Corynebacterium glutamicum: 8 reactions and 8 genes.
The model file names no subsystems; reactions are grouped by the subsystem or pathway that their identifiers have in BiGG, VMH, KEGG or MetaCyc, so a group may be only a fragment of its pathway.

- Isocitrate → Glyoxylate + Succinate in the cytosol. Isocitrate lyase (EC 4.1.3.1), encoded by WP_038585107.1.
- Acetyl-CoA + Glyoxylate + H2O → Coenzyme A + H+ + L-Malate in the cytosol. Malate synthase (EC 2.3.3.9), encoded by WP_038585104.1.
- L-Malate + Nicotinamide adenine dinucleotide → CO2 + Nicotinamide adenine dinucleotide - reduced + Pyruvate in the cytosol. Malic enzyme (NAD) (EC 1.1.1.39), encoded by WP_038586475.1.
- L-Malate + Nicotinamide adenine dinucleotide phosphate → CO2 + Nicotinamide adenine dinucleotide phosphate - reduced + Pyruvate in the cytosol. Malic enzyme (NADP) (EC 1.1.1.40), encoded by WP_038586475.1.
- H2O + Diphosphate → H+ + 2 Phosphate in the cytosol. Inorganic diphosphatase (EC 3.6.1.1), encoded by WP_011015320.1 or WP_038583289.1 or WP_038583299.1.
- H2O + Inorganic triphosphate → H+ + Phosphate + Diphosphate in the cytosol. Inorganic triphosphatase (EC 3.6.1.25), encoded by WP_038583299.1.
- CO2 + H2O + Phosphoenolpyruvate → H+ + Oxaloacetate + Phosphate in the cytosol. Phosphoenolpyruvate carboxylase (EC 4.1.1.31), encoded by WP_038584216.1.
- ATP + Oxaloacetate → ADP + CO2 + Phosphoenolpyruvate in the cytosol. Phosphoenolpyruvate carboxykinase (EC 4.1.1.49), encoded by WP_038586254.1.

Genes: WP_038585107.1, WP_038585104.1, WP_038586475.1, WP_011015320.1, WP_038583289.1, WP_038583299.1, WP_038584216.1, WP_038586254.1

Subsystem: Anaplerotic Reactions